Valine, leucine and isoleucine biosynthesis in Thermoplasma volcanium (strain ATCC 51530 / DSM 4299 / JCM 9571 / NBRC 15438 / GSS1)
Subsystem of Path2Models BMID000000141411, a genome-scale metabolic model of Thermoplasma volcanium (strain ATCC 51530 / DSM 4299 / JCM 9571 / NBRC 15438 / GSS1). It holds 2 reactions and 2 genes.
The model assigns no subsystems; reactions are grouped by the KEGG pathway of their KEGG reaction, so a group may be only a fragment of its pathway. Arrows are two-way because the pipeline did not curate directions.

1. L-threonine ammonia-lyase (2-oxobutanoate-forming), EC 4.3.1.19
   NH4(+) + 2-oxobutanoate <=> L-threonine zwitterion  (intracellular)
   Genes: ilvA

2. acetyl-CoA:3-methyl-2-oxobutanoate C-acetyltransferase (thioester-hydrolysing, carboxymethyl-forming), EC 2.3.3.13, 4.1.3.12
   H2O + acetyl-CoA(4-) + 3-methyl-2-oxobutanoate <=> H(+) + CoA + (2S)-2-isopropylmalate(2-)  (intracellular)
   Genes: TVG_RS04910

Genes: ilvA, TVG_RS04910